Glycerophospholipid metabolism in Tetragenococcus halophilus (strain DSM 20338 / JCM 20259 / NCIMB 9735 / NBRC 12172)
Subsystem of Path2Models BMID000000141113, a genome-scale metabolic model of Tetragenococcus halophilus (strain DSM 20338 / JCM 20259 / NCIMB 9735 / NBRC 12172). It holds 16 reactions and 22 genes.
The model assigns no subsystems; reactions are grouped by the KEGG pathway of their KEGG reaction, so a group may be only a fragment of its pathway. Arrows are two-way because the pipeline did not curate directions.

- H2O + sn-glycero-3-phosphoethanolamine zwitterion ⇌ H(+) + ethanolamine + sn-glycerol 3-phosphate(2-) in the intracellular. sn-Glycero-3-phosphoethanolamine glycerophosphohydrolase (EC 3.1.4.2, 3.1.4.46), encoded by TEH_09810 or TEH_17790 or TEH_17970.
- CoA + 1-acyl-sn-glycerol 3-phosphate ⇌ acyl-CoA + sn-glycerol 3-phosphate(2-) in the intracellular. acyl-CoA:sn-glycerol-3-phosphate 1-O-acyltransferase (EC 2.3.1.15), encoded by TEH_15620 or TEH_22300 or MetaCyc_GJV6_1578_MONOMER.
- a 1,2-diacylglycerol-3-phosphate + CoA ⇌ 1-acyl-sn-glycerol 3-phosphate + acyl-CoA in the intracellular. acyl-CoA:1-acyl-sn-glycerol-3-phosphate 2-O-acyltransferase (EC 2.3.1.51), encoded by TEH_06710 or MetaCyc_GJV6_674_MONOMER.
- dioxygen + sn-glycerol 3-phosphate(2-) ⇌ hydrogen peroxide + glycerone phosphate in the intracellular. sn-Glycerol-3-phosphate:oxygen 2-oxidoreductase (EC 1.1.3.21), encoded by TEH_16530 or MetaCyc_GJV6_1669_MONOMER.
- H(+) + NADH(2-) + glycerone phosphate ⇌ sn-glycerol 3-phosphate(2-) + NAD(+) in the intracellular. sn-Glycerol-3-phosphate:NAD+ 2-oxidoreductase (EC 1.1.1.261, 1.1.1.8, 1.1.1.94), encoded by TEH_17220.
- H(+) + NADPH + glycerone phosphate ⇌ NADP(+) + sn-glycerol 3-phosphate(2-) in the intracellular. sn-Glycerol-3-phosphate:NADP+ 2-oxidoreductase (EC 1.1.1.261, 1.1.1.94), encoded by TEH_17220 or MetaCyc_GJV6_1739_MONOMER.
- H(+) + diphosphate(3-) + CDP-glycerol(2-) ⇌ H(+) + CTP(3-) + sn-glycerol 3-phosphate(2-) in the intracellular. CTP:sn-glycerol-3-phosphate cytidylyltransferase (EC 2.7.7.39), encoded by TEH_15990 or MetaCyc_GJV6_1615_MONOMER.
- H(+) + diphosphate(3-) + a CDP-diacylglycerol ⇌ H(+) + a 1,2-diacylglycerol-3-phosphate + CTP(3-) in the intracellular. CTP:phosphatidate cytidyltransferase (EC 2.7.7.41), encoded by TEH_19630 or MetaCyc_GJV6_1984_MONOMER.
- H(+) + a 1,2-diacylglycerol-3-phosphate + ADP ⇌ ATP + 1,2-diacyl-sn-glycerol in the intracellular. ATP:1,2-diacylglycerol 3-phosphotransferase (EC 2.7.1.107), encoded by TEH_16920 or MetaCyc_GJV6_1478_MONOMER.
- 1,2-diacyl-sn-glycerol + phosphate ⇌ a 1,2-diacylglycerol-3-phosphate + H2O in the intracellular. 1,2-diacyl-sn-glycerol 3-phosphate phosphohydrolase (EC 3.1.3.4, 3.1.3.81), encoded by TEH_16920.
- H(+) + a 1,2-diacylglycerol-3-phosphate + CDP ⇌ 1,2-diacyl-sn-glycerol + CTP(3-) in the intracellular. CTP:1,2-diacyl-sn-glycerol 3-phosphotransferase (EC 2.7.1.174), encoded by TEH_16920.
- H2O + L-alpha-glycerophosphocholine ⇌ H(+) + sn-glycerol 3-phosphate(2-) + choline in the intracellular. sn-Glycero-3-phosphocholine glycerophosphohydrolase (EC 3.1.4.2, 3.1.4.46), encoded by TEH_09810 or TEH_17790 or TEH_17970.
- H(+) + CMP + 3-(3-sn-phosphatidyl)-sn-glycerol 1-phosphate ⇌ a CDP-diacylglycerol + sn-glycerol 3-phosphate(2-) in the intracellular. CDP-diacylglycerol:sn-glycerol-3-phosphate 3-phosphatidyltransferase (EC 2.7.8.5), encoded by TEH_00340 or MetaCyc_GJV6_35_MONOMER.
- H(+) + CMP + a cardiolipin ⇌ a CDP-diacylglycerol + sn-glycerol 3-phosphate(2-) in the intracellular. CDP-diacylglycerol:phosphatidylglycerol 3-phosphatidyltransferase (EC 2.7.8.-, 2.7.8.5), encoded by TEH_13750 or MetaCyc_GJV6_1390_MONOMER.
- alditol + a cardiolipin ⇌ 2 sn-glycerol 3-phosphate(2-) in the intracellular. R07390 (EC 2.7.8.-), encoded by TEH_13750 or MetaCyc_GJV6_1390_MONOMER.
- H2O + 3-(3-sn-phosphatidyl)-sn-glycerol 1-phosphate ⇌ sn-glycerol 3-phosphate(2-) + phosphate in the intracellular. Phosphatidylglycerophosphate phosphohydrolase (EC 3.1.3.27), no gene assigned.